46503.0 (lanl/friendlyNets): Inositol phosphate metabolism
Organism: Parabacteroides merdae
3 reactions and 2 genes.
The model file names no subsystems; reactions are grouped by the subsystem or pathway that their identifiers have in BiGG, VMH, KEGG or MetaCyc, so a group may be only a fragment of its pathway.

reaction | equation | compartment | EC | gene rule | PMID
1D-myo-Inositol 1-phosphate phosphohydrolase | Inositol 1-phosphate + H2O → L-Inositol + Phosphate | cytosol | 3.1.3.25 | QUT49784.1 | -
1D-myo-Inositol 4-phosphate phosphohydrolase | Inositol 4-phosphate + H2O → Phosphate + L-Inositol | cytosol | 3.1.3.25 | QUT49784.1 | -
2,4,6/3,5-Pentahydroxycyclohexanone hydro-lyase | 2-Inosose → DKDI + H2O | cytosol | 4.2.1.44 | QUT51013.1 | -